AGORA2 Escherichia coli DEC12C: Benzoate degradation
Organism: Escherichia coli DEC12C
3 reactions and 2 genes.

- CoA + 3-Oxoadipyl-CoA -> Acetyl-CoA + Succinyl-CoA in the cytosol. 3-oxoadipyl-CoA thiolase (EC 2.3.1.174), no gene assigned.
- cis-1,2-dihydroxycyclohexa-3,5-diene-1-carboxylate + NAD+ -> Catechol + CO2 + H+ + NADH in the cytosol. 1,2-dihydrodihydroxybenzoate dehydrogenase (EC 1.3.1.25), encoded by WP_000347633.1.
- Benzoylformate + H+ <-> Benzaldehyde + CO2 in the cytosol. benzoylformate carboxy-lyase, encoded by BC87_RS13985.